AGORA2 Streptococcus pneumoniae R6M2 PG: Pentose phosphate pathway
Organism: Streptococcus pneumoniae R6M2 PG
17 reactions and 16 genes.

reaction | equation | compartment | EC | gene rule | PMID
EDA_R: 2-dehydro-3-deoxy-D-gluconate-6-phosphate | 2-Dehydro-3-deoxy-D-gluconate 6-phosphate ⇌ Glyceraldehyde 3-phosphate + Pyruvate | cytosol | 4.1.2.14 | 1089300.3.509_1.peg | -
DRPAr: 2-Deoxy-D-ribose-5-phosphate acetaldehyde-lyase | 2-deoxy-D-ribose 5-phosphate(2-) ⇌ Acetaldehyde + Glyceraldehyde 3-phosphate | cytosol | 4.1.2.4 | KQY_RS0101080 | -
TKT1: Transketolase | alpha-D-Ribose 5-phosphate + D-xylulose 5-phosphate(2-) ⇌ Glyceraldehyde 3-phosphate + Sedoheptulose 7-phosphate | cytosol | 2.2.1.1 | 1089300.3.14_42.peg or 1089300.3.353_43.peg or 1089300.3.354_44.peg | -
TKT2: Transketolase | D-Erythrose 4-phosphate + D-xylulose 5-phosphate(2-) ⇌ D-Fructose 6-phosphate + Glyceraldehyde 3-phosphate | cytosol | 2.2.1.1 | 1089300.3.14_42.peg or 1089300.3.353_43.peg or 1089300.3.354_44.peg | -
PFK_3: ATPSedoheptulose 7-phosphate 1-phosphotransferase | ATP + Sedoheptulose 7-phosphate → ADP + H+ + Sedoheptulose 1,7-bisphosphate | cytosol | 2.7.1.11 | KQY_RS0109900 | -
FBA3: Sedoheptulose 1,7-bisphosphate D-glyceraldehyde-3-phosphate-lyase | Sedoheptulose 1,7-bisphosphate ⇌ Dihydroxyacetone phosphate + D-Erythrose 4-phosphate | cytosol | 4.1.2.13 | KQY_RS0109175 | -
G6PDH2: glucose 6-phosphate dehydrogenase | D-Glucose 6-phosphate + NADP+ → 6-phospho-D-glucono-1,5-lactone + H+ + NADPH | cytosol | - | KQY_RS0105065 | -
PGL: 6-Phosphogluconolactonase | 6-phospho-D-glucono-1,5-lactone + H2O → 6-Phospho-D-gluconate + H+ | cytosol | 3.1.1.31 | 1089300.3.240_32.peg | -
GND: Phosphogluconate Dehydrogenase | 6-Phospho-D-gluconate + NADP+ → CO2 + NADPH + D-ribulose 5-phosphate(2-) | cytosol | 1.1.1.351, 1.1.1.44 | 1089300.3.1534_18.peg | -
RPE: Ribulose 5-Phosphate 3-Epimerase | D-ribulose 5-phosphate(2-) ⇌ D-xylulose 5-phosphate(2-) | cytosol | 5.1.3.1 | KQY_RS0107525 | -
RPI: Ribose-5-Phosphate Isomerase | alpha-D-Ribose 5-phosphate ⇌ D-ribulose 5-phosphate(2-) | cytosol | 5.3.1.6 | KQY_RS0101150 | -
PPM: Phosphopentomutase | alpha-D-Ribose 1-phosphate ⇌ alpha-D-Ribose 5-phosphate | cytosol | 5.4.2.-, 5.4.2.2, 5.4.2.7 | KQY_RS0101145 | -
PRPPS: Phosphoribosylpyrophosphate Synthetase | ATP + alpha-D-Ribose 5-phosphate ⇌ AMP + H+ + 5-Phospho-alpha-D-ribose 1-diphosphate | cytosol | 2.7.6.1 | KQY_RS0100435 or KQY_RS0107800 | -
RBK_L1: L-ribulokinase (L-ribulose) | ATP + L-Ribulose → ADP + H+ + L-Ribulose 5-phosphate | cytosol | 2.7.1.16 | - | -
XYLTD_Dr: Xylitol Dehydrogenase (D-Xyulose-Forming) | NAD+ + xylitol ⇌ H+ + NADH + D-xylulose | cytosol | 1.1.1.9 | KQY_RS0104930 | -
XYLK: Xylulokinase | ATP + D-xylulose → ADP + H+ + D-xylulose 5-phosphate(2-) | cytosol | 2.7.1.17 | - | -
r0570: 2-Deoxy-D-Ribose 1-Phosphate 1, 5-Phosphomutase Ec:5.4.2.7 | 2-Deoxy-D-ribose 1-phosphate ⇌ 2-deoxy-D-ribose 5-phosphate(2-) | cytosol | 5.4.2.7 | KQY_RS0101145 | -